One subsystem of Mada106 (Talon-Jost/SynCom), a genome-scale metabolic model of an organism or community that the file does not name: 3 reactions and 8 genes.

reaction | equation | compartment | EC | gene rule | PMID
Acetyl-CoA:acetyl-CoA C-acetyltransferase | 2 Acetyl-CoA <-> CoA + Acetoacetyl-CoA | cytosol | 2.3.1.16, 2.3.1.9 | gnl_DSMZ_unitig_0_quiver_consensus_106268_105099 or gnl_DSMZ_unitig_0_quiver_consensus_1413812_1412655 or gnl_DSMZ_unitig_0_quiver_consensus_1456255_1457439 or gnl_DSMZ_unitig_0_quiver_consensus_39862_41064 or gnl_DSMZ_unitig_0_quiver_consensus_507328_508515 | -
butanoyl-CoA:acetyl-CoA C-butanoyltransferase | Acetyl-CoA + Butyryl-CoA <-> CoA + 3-Oxohexanoyl-CoA | cytosol | 2.3.1.9, 2.3.1.16 | gnl_DSMZ_unitig_0_quiver_consensus_1456255_1457514 or gnl_DSMZ_unitig_0_quiver_consensus_2229361_2230407 | -
(R)-3-Hydroxybutanoate:NAD+ oxidoreductase | NAD + (R)-3-Hydroxybutanoate <-> H+ + NADH + Acetoacetate | cytosol | 1.1.1.30 | gnl_DSMZ_unitig_0_quiver_consensus_1406920_1406186 | -

Subsystem: ketolysis